cdm-no_metals_controlContext_Model (extrevaro/e-merlin): genome-scale metabolic model of Pseudomonas putida KT2440
File cdm-no_metals_controlContext_Model.xml in the GitHub repository extrevaro/e-merlin.

The model has 1971 reactions, 2153 metabolites and 1240 genes. Metabolites by compartment: cytosol 1339, periplasm 465, extracellular space 349.
The model file names no subsystems; reactions are grouped by the subsystem or pathway that their identifiers have in BiGG, VMH, KEGG or MetaCyc, so a group may be only a fragment of its pathway.

Subsystems (reactions, genes):
- Transport, Inner Membrane: 152, 145
- PHAs Metabolism: 150, 11
- Cofactor and Prosthetic Group Biosynthesis: 150, 144
- Fatty Acid Metabolism: 139, 13
- Glycerophospholipid metabolism: 109, 23
- Cell Envelope Biosynthesis: 100, 42
- Nucleotide Salvage Pathway: 79, 51
- Transport, Outer Membrane Porin: 71, 16
- Transport, Outer Membrane: 63, 29
- Exchange and demand reactions: 57, 0
- Alternate Carbon Metabolism: 55, 78
- Membrane Lipid Metabolism: 44, 25
- Inorganic Ion Transport and Metabolism: 40, 75
- Arginine and proline metabolism: 35, 45
- Murein Recycling: 27, 17
- Valine, leucine, and isoleucine metabolism: 23, 20
- Alternate Carbon and Nitrogen source, Amines and Polyamines Metabolism: 21, 31
- Transport, solvent extrusion: 20, 14
- Purine and Pyrimidine Biosynthesis: 19, 17
- Oxidative Phosphorylation: 19, 63
- Alternate Carbon and Nitrogen source, Dipeptide Metabolism: 18, 4
- tRNA charging: 18, 18
- Iron uptake and metabolism: 18, 24
- Aromatic Compounds Degradation, B Ketoadipate pathway: 18, 20
- Histidine metabolism: 18, 18
- Threonine and Lysine Metabolism: 16, 20
- Methionine Metabolism: 16, 19
- Cell Envelope Biosynthesis, Lipid A Biosynthesis: 15, 14
- Tyrosine, Tryptophan, and Phenylalanine Metabolism: 14, 18
- Cell Envelope Biosynthesis, LPS Biosynthesis: 14, 7
- Murein Biosynthesis: 14, 11
- Lysine metabolism: 13, 15
- Alginate biosynthesis: 13, 4
- Heavy Metal Tolerance: 13, 12
- Glycolysis / Gluconeogenesis: 13, 20
- Alternate Carbon and Nitrogen source, D Amino acids Metabolism: 12, 5
- Phenylalanine, tyrosine and tryptophan biosynthesis: 12, 13
- Pentose phosphate pathway: 12, 13
- Folate Metabolism: 11, 21
- Cysteine Metabolism: 10, 17
- Reactions with no subsystem: 10, 16
- Citric Acid Cycle: 9, 17
- Nitrogen metabolism: 9, 8
- Alanine and Aspartate Metabolism: 9, 14
- Glutamate metabolism: 9, 7
- Lipopolysaccharide Biosynthesis / Recycling: 9, 8
- Cell Envelope Biosynthesis, O antigen Biosynthesis: 9, 10
- Fatty acid biosynthesis: 9, 7
- Cofactor and Prosthetic Group Biosynthesis, Queuosine biosynthesis: 9, 3
- Alternate Carbon, Levulinate Metabolism: 8, 5
- Transport: 7, 14
- Fatty acid activation: 7, 2
- Glycine and Serine Metabolism: 7, 10
- Starch and sucrose metabolism: 7, 5
- Cofactor and Prosthetic Group Biosynthesis,  Pyrroloquinoline quinone biosynthesis: 6, 4
- Pyruvate metabolism: 6, 11
- Porphyrin and chlorophyll metabolism: 6, 6
- Xenobiotic tolerance: 6, 8
- Tyrosine metabolism: 5, 5
- Alternate Carbon: 5, 4
- Alternate Carbon and Nitrogen source, Nucleotide Metabolism: 5, 6
- Sulfur metabolism: 5, 8
- Pyrimidine catabolism: 5, 5
- Alternate Carbon, Ascorbate and Aldarate Metabolism: 5, 5
- Transport, ABC system: 5, 7
- Aromatic Compounds Degradation, Nicotinic acid pathway: 5, 5
- Anaplerotic Reactions: 5, 6
- Aliphatic open-chain ketones metabolism: 5, 1
- Alternate Carbon and Nitrogen source, Ectoine Metabolism: 4, 6
- Aromatic Compounds Degradation, Gallic acid Metabolism: 4, 4
- Glyoxylate Metabolism: 4, 4
- Cofactor and Prosthetic Group Biosynthesis, Porphyrin and Chlorophyll Metabolism: 4, 4
- TCA cycle: 4, 4
- Selenoamino acid metabolism: 4, 4
- Alternate Carbon and Nitrogen source, Hydroxy proline metabolism: 3, 3
- Propanoate metabolism: 3, 3
- Biomass and maintenance functions: 3, 1
- Amino Acid Metabolism: 3, 3
- Aromatic Compounds Degradation, Phenylacetyl CoA Catabolom: 3, 3
- Intracellular demand: 3, 0
- Fatty Acid Degradation: 3, 4
- Glyoxylate and dicarboxylate metabolism: 3, 5
- Butanoate metabolism: 3, 3
- Cofactor and Prosthetic Group Biosynthesis, FeS clusters metabolism: 3, 5
- Tryptophan metabolism: 3, 4
- Cofactor and Prosthetic Group Biosynthesis, Terpenoid backbone biosynthesis: 3, 2
- Phosphonate and phosphinate metabolism: 3, 3
- Inorganic polyphosphates metabolism: 3, 2
- Glycolysis: 2, 2
- Other Amino Acid Metabolism: 2, 2
- beta-Alanine metabolism: 2, 3
- ROS Detoxification: 2, 4
- Cell Envelope Biosynthesis, Cellulose Metabolism: 2, 2
- Folate biosynthesis: 2, 2
- Methylglyoxal Metabolism: 2, 2
- Purine metabolism: 2, 3
- Valine, leucine and isoleucine degradation: 2, 3
- Nucleotide Metabolism: 2, 2
- Cofactor biosynthesis: Vitamin B12: 2, 2
- Gluconeogenesis: 2, 2
- Nucleotides: 2, 3
- Aromatic Compounds Degradation, Toluene Pathway: 2, 2
- Sulfite metabolism: 1, 3
- Vitamins and Cofactor Biosynthesis: 1, 1
- Formaldehyde Metabolism: 1, 1
- Methane metabolism: 1, 8
- Glycerolipid metabolism: 1, 2
- Glutathione metabolism: 1, 3
- Terpenoid backbone biosynthesis: 1, 1
- Heme Degradation: 1, 2
- Inositol Metabolism: 1, 1
- Aromatic Acid Breakdown: 1, 1
- Energy Metabolism: 1, 3
- Cofactor and Prosthetic Group Metabolism: 1, 4
- Aromatic Compound degradation: 1, 1
- Intracellular source/sink: 1, 0
- Cofactor and Prosthetic Group Biosynthesis, Pantothenate and CoA Biosynthesis: 1, 1
- Fructose and mannose metabolism: 1, 2
- Purine metabolism (De novo): 1, 1
- Redox Metabolism: 1, 2
- Biotin metabolism: 1, 1
- Glycine, serine and threonine metabolism: 1, 1
- Phenylalanine metabolism: 1, 3
- Pyrimidine metabolism: 1, 1
- Benzoate degradation: 1, 2
- Cofactor and Prosthetic Group Biosynthesis, Thiamine Metabolism: 1, 0

Biomass reaction Biomass P putida KT2440  aa DNA RNA ATP murein FA ions soluble: 0.000223 10-Formyltetrahydrofolate [cytosol] + 0.000223 [4Fe-4S] iron-sulfur cluster [cytosol] + 0.000223 [2Fe-2S] iron-sulfur cluster [cytosol] + 0.000223 5-Methyltetrahydrofolate [cytosol] + 0.000279 Acetyl-CoA [cytosol] + 0.000223 Adenosylcobalamin [cytosol] + 0.598267 L-Alanine [cytosol] + 46.9189 ATP C10H12N5O13P3 [cytosol] + 0.000223 Chorismate [cytosol] + 0.000223 S-Adenosyl-L-methionine [cytosol] + 0.000223 Bis-molybdopterin guanine dinucleotide [cytosol] + 0.000223 Biotinyl 5 AMP C20H27N7O9PS [cytosol] + 0.004226 Chloride [cytosol] + 1.8e-05 Cardiolipin (tetratetradecanoyl, n-C14:0) [periplasm] + 0.000578 Cardiolipin (tetrahexadecanoyl, n-C16:0) [periplasm] + 0.002873 Cardiolipin (tetrahexadec-9-enoyl, n-C16:1) [periplasm] + 0.000192 Cardiolipin (tetraoctadecanoyl, n-C18:0) [periplasm] + 0.001309 Cardiolipin (tetraoctadec-11-enoyl, n-C18:1) [periplasm] + 0.354251 L-Arginine [cytosol] + 0.004226 Calcium [cytosol] + 0.158931 L-Asparagine [cytosol] + 0.000167 Coenzyme A [cytosol] + 0.002817 Co2+ [cytosol] + 0.284685 L-Aspartate [cytosol] + 0.00041 Cyclopropane phosphatidylethanolamine (dihexadec-9,10-cyclo-anoyl, n-C16:0 cyclo) [cytosol] + 0.000226 Cyclopropane phosphatidylglycerol (dihexadec-9,10-cyclo-anoyl, n-C16:0 cyclo) [cytosol] + 0.055652 L-Cysteine [cytosol] + 0.010804 DATP C10H12N5O12P3 [cytosol] + 0.159783 CTP C9H12N3O14P3 [cytosol] + 0.002817 Copper [cytosol] + 0.01721 DCTP C9H12N3O13P3 [cytosol] + 0.010854 DTTP C10H13N2O14P3 [cytosol] + 0.017423 DGTP C10H12N5O13P3 [cytosol] + 0.000223 Flavin adenine dinucleotide oxidized [cytosol] + 0.00634 Fe2+ [cytosol] + 0.00634 Iron (Fe3+) [cytosol] + 0.301809 L-Glutamate [cytosol] + 0.251507 L-Glutamine [cytosol] + 0.431309 Glycine [cytosol] + 0.158509 Potassium [cytosol] + 0.628769 L-Leucine [cytosol] + 0.000223 Reduced glutathione [cytosol] + 0.210704 GTP C10H12N5O14P3 [cytosol] + 0.000223 Lipoate (protein bound) [cytosol] + 41.3974 H2O [cytosol] + 3.1e-05 Malonyl CoA C24H33N7O19P3S [cytosol] + 0.008696 Lipopolysacharide LPS from P putida KT2440 [extracellular space] + 0.180336 L-Lysine [cytosol] + 0.000223 Heme O C49H56FeN4O5 [cytosol] + 0.122008 L-Methionine [cytosol] + 0.126289 L-Histidine [cytosol] + 0.007044 Magnesium [cytosol] + 0.002817 Nickel [cytosol] + 0.000223 5,10-Methylenetetrahydrofolate [cytosol] + 0.002817 Manganese [cytosol] + 0.002817 Molybdate [cytosol] + 0.000223 Molybdopterin guanine dinucleotide [cytosol] + 0.001979 Two linked disacharide tripeptide murein units (uncrosslinked, middle of chain) [periplasm] + 0.000326 Two disacharide linked murein units, tripeptide crosslinked tetrapeptide (A2pm->D-ala) (middle of chain) [periplasm] + 0.007917 Two linked disacharide tetrapeptide murein units (uncrosslinked, middle of chain) [periplasm] + 0.002941 Two disacharide linked murein units, tetrapeptide corsslinked tetrapeptide (A2pm->D-ala) (middle of chain) [periplasm] + 6.6e-05 Three disacharide linked murein units (tetrapeptide crosslinked tetrapeptide (A2pm->D-ala) & tetrapeptide corsslinked tetrapeptide (A2pm->D-ala)) (middle of chain) [periplasm] + 0.003522 Sodium [cytosol] + 0.001786 Nicotinamide adenine dinucleotide [cytosol] + 0.244551 L-Isoleucine [cytosol] + 4.4e-05 Nicotinamide adenine dinucleotide - reduced [cytosol] + 0.000111 Nicotinamide adenine dinucleotide phosphate [cytosol] + 0.000335 Nicotinamide adenine dinucleotide phosphate - reduced [cytosol] + 0.010567 Ammonium [cytosol] + 0.000251 Phosphatidylethanolamine (ditetradecanoyl, n-C14:0) [cytosol] + 0.007882 Phosphatidylethanolamine (dihexadecanoyl, n-C16:0) [cytosol] + 0.039155 Phosphatidylethanolamine (dihexadec-9enoyl, n-C16:1) [cytosol] + 0.002622 Phosphatidylethanolamine (dioctadecanoyl, n-C18:0) [cytosol] + 0.017845 Phosphatidylethanolamine (dioctadec-11-enoyl, n-C18:1) [cytosol] + 0.000138 Phosphatidylglycerol (ditetradecanoyl, n-C14:0) [cytosol] + 0.004354 Phosphatidylglycerol (dihexadecanoyl, n-C16:0) [cytosol] + 0.021632 Phosphatidylglycerol (dihexadec-9-enoyl, n-C16:1) [cytosol] + 0.001449 Phosphatidylglycerol (dioctadecanoyl, n-C18:0) [cytosol] + 0.000223 Reduced pyrroloquinoline-quinone [cytosol] + 0.009859 Phosphatidylglycerol (dioctadec-11-enoyl, n-C18:1) [cytosol] + 0.191038 L-Phenylalanine [cytosol] + 0.000223 Protoheme C34H30FeN4O4 [cytosol] + 0.26328 L-Proline [cytosol] + 0.003522 Sulfate [cytosol] + 0.03327 Putrescine [cytosol] + 9.8e-05 Succinyl-CoA [cytosol] + 0.000223 Pyridoxal 5'-phosphate [cytosol] + 0.000223 Pyoverdine P putida specific [extracellular space] + 0.077592 L-Tryptophan [cytosol] + 0.000223 Ubiquinol-8 [cytosol] + 0.000223 5,6,7,8-Tetrahydrofolate [cytosol] + 0.000223 Tetrahydromonapterin [cytosol] + 0.135921 L-Tyrosine [cytosol] + 0.000223 Thiamine diphosphate [cytosol] + 0.256324 L-Threonine [cytosol] + 0.000223 Riboflavin C17H20N4O6 [cytosol] + 5.5e-05 Undecaprenyl diphosphate [cytosol] + 0.301274 L-Serine [cytosol] + 0.000223 Siroheme C42H36FeN4O16 [cytosol] + 0.143215 UTP C9H11N2O15P3 [cytosol] + 0.389034 L-Valine [cytosol] + 0.002817 Zinc [cytosol] => 46.7502 ADP C10H12N5O10P2 [cytosol] + 46.7502 H+ [cytosol] + 46.7467 Phosphate [cytosol] + 0.73868 Diphosphate [cytosol]